Porphyrin and chlorophyll metabolism in Chlamydia psittaci 01DC12
Subsystem of Path2Models BMID000000142128, a genome-scale metabolic model of Chlamydia psittaci 01DC12. It holds 13 reactions and 11 genes.
The model assigns no subsystems; reactions are grouped by the KEGG pathway of their KEGG reaction, so a group may be only a fragment of its pathway. Arrows are two-way because the pipeline did not curate directions.

reaction | equation | compartment | EC | gene rule | PMID
MNXR55401_i: protoheme ferro-lyase (protoporphyrin-forming) | 2 H(+) + heme b <-> Fe(2+) + Protoporphyrin | intracellular | 4.99.1.1 | BN356_1441 | -
MNXR56673_i: protoporphyrinogen-IX:oxygen oxidoreductase | 3 hydrogen peroxide + Protoporphyrin <-> protoporphyrinogen(2-) + 3 dioxygen | intracellular | 1.3.3.4 | BN356_8651 | -
MNXR1272_i: Coproporphyrinogen:oxygen oxidoreductase(decarboxylating) | 2 H(+) + dioxygen + coproporphyrinogen III(4-) <-> 2 CO(2) + 2 H2O + protoporphyrinogen(2-) | intracellular | 1.3.3.3 | BN356_4141 or BN356_8641 | -
MNXR1273_i: coproporphyrinogen-III:S-adenosyl-L-methionine oxidoreductase(decarboxylating) | 2 CO(2) + 2 5'-deoxyadenosine + protoporphyrinogen(2-) + 2 L-methionine zwitterion <-> 2 S-adenosyl-L-methionine + coproporphyrinogen III(4-) | intracellular | 1.3.99.22 | BN356_4141 or BN356_8641 | -
MNXR5288_i: Uroporphyrinogen-III carboxy-lyase | 4 H(+) + uroporphyrinogen III(8-) <-> 4 CO(2) + coproporphyrinogen III(4-) | intracellular | 4.1.1.37 | BN356_8631 | -
MNXR5289_i: Uroporphyrinogen I carboxy-lyase | 4 H(+) + uroporphyrinogen I <-> 4 CO(2) + coproporphyrinogen I | intracellular | 4.1.1.37 | BN356_8631 | -
MNXR61165_i: protoporphyrinogen IX:menaquinone oxidoreductase | Protoporphyrin + 3 Menaquinol <-> protoporphyrinogen(2-) + 3 Menaquinone | intracellular | 1.3.5.3 | BN356_8651 | -
MNXR5287_i: Hydroxymethylbilane hydro-lyase(cyclizing) | H2O + uroporphyrinogen III(8-) <-> preuroporphyrinogen(8-) | intracellular | 4.2.1.75 | BN356_2311 | -
MNXR2980_i: porphobilinogen:(4-[2-carboxyethyl]-3-[carboxymethyl]pyrrol-2-yl)methyltransferase (hydrolysing) | H2O + 4 porphobilinogen(1-) <-> 4 NH4(+) + preuroporphyrinogen(8-) | intracellular | 2.5.1.61, 4.2.1.24, 4.3.1.8 | BN356_3371 | -
MNXR4380_i: 5-aminolevulinate hydro-lyase (adding 5-aminolevulinate and cyclizing; porphobilinogen-forming) | H(+) + 2 H2O + porphobilinogen(1-) <-> 2 5-aminolevulinate | intracellular | 4.2.1.24 | BN356_0001 | -
MNXR2422_i: (S)-4-Amino-5-oxopentanoate 4,5-aminomutase | 5-aminolevulinate <-> (S)-4-amino-5-oxopentanoic acid zwitterion | intracellular | 5.4.3.8 | BN356_6211 | -
MNXR48203_i: L-glutamate-semialdehyde: NADP+ oxidoreductase(L-glutamyl-tRNA(Glu)-forming) | H(+) + NADPH + L-glutamyl-tRNA(Glu) <-> (S)-4-amino-5-oxopentanoic acid zwitterion + NADP(+) + tRNA(Glu) | intracellular | 1.2.1.70 | BN356_0291 | -
MNXR48752_i: L-glutamate:tRNA(Glu) ligase (AMP-forming) | ATP + L-glutamate + tRNA(Glu) <-> diphosphate(3-) + AMP + L-glutamyl-tRNA(Glu) | intracellular | 6.1.1.17, 6.1.1.24 | BN356_1901 | -

Genes: BN356_4141, BN356_8641, BN356_1441, BN356_8651, BN356_8631, BN356_2311, BN356_3371, BN356_0001, BN356_6211, BN356_0291, BN356_1901